Pathway: Biosynthesis of cofactors - Cutibacterium avidum
KEGG pathway pra01240
Organism: Cutibacterium avidum (Prokaryotes > Bacteria > Actinomycetota > Cutibacterium)
Projected from a reference pathway through KEGG orthologs, so not all of it need apply to this organism.
Class: Pathway map

Pyrimidine ribonucleotide biosynthesis, UMP => UDP/UTP,CDP/CTP (module M00052, complete in this genome)
(1) UMP <=> UDP. ATP + UMP <=> ADP + UDP (R00158, EC 2.7.4.22). Catalysed by uridylate kinase: pyrH (PALO_03390).
(2) UDP <=> UTP. ATP + UDP <=> ADP + UTP (R00156, EC 2.7.4.6). Catalysed by nucleoside-diphosphate kinase: ndk (PALO_06780).
(3) UTP => CTP. ATP + UTP + Ammonia <=> ADP + Orthophosphate + CTP (R00571, EC 6.3.4.2). Catalysed by CTP synthase: pyrG (PALO_04120). Alternatively: ATP + UTP + L-Glutamine + H2O <=> ADP + Orthophosphate + CTP + L-Glutamate (R00573, EC 6.3.4.2). Catalysed by CTP synthase: pyrG.
(4) CTP <=> CDP. ATP + CDP <=> ADP + CTP (R00570, EC 2.7.4.6). Catalysed by nucleoside-diphosphate kinase: ndk.

NAD biosynthesis, aspartate => quinolinate => NAD (module M00115, complete in this genome)
(1) L-Aspartate => Iminoaspartate. L-Aspartate + Oxygen <=> Iminoaspartate + Hydrogen peroxide (R00481, EC 1.4.3.16). Catalysed by L-aspartate oxidase: PALO_06300.
(2) Iminoaspartate => Quinolinate. Quinolinate + 2 H2O + Orthophosphate <=> Iminoaspartate + Glycerone phosphate (R04292, EC 2.5.1.72). Catalysed by quinolinate synthase: PALO_06295.
(3) Quinolinate => Nicotinate D-ribonucleotide. Nicotinate D-ribonucleotide + Diphosphate + CO2 <=> Quinolinate + 5-Phospho-alpha-D-ribose 1-diphosphate (R03348, EC 2.4.2.19). Catalysed by nicotinate-nucleotide pyrophosphorylase (carboxylating): PALO_06305.
(4) Nicotinate D-ribonucleotide => Deamino-NAD+. ATP + Nicotinate D-ribonucleotide <=> Diphosphate + Deamino-NAD+ (R03005, EC 2.7.7.18). Catalysed by nicotinate-nucleotide adenylyltransferase: PALO_06715.
(5) Deamino-NAD+ => NAD+. ATP + Deamino-NAD+ + L-Glutamine + H2O <=> AMP + Diphosphate + NAD+ + L-Glutamate (R00257, EC 6.3.5.1). Catalysed by NAD+ synthase (glutamine-hydrolysing): nadE (PALO_10970).

Coenzyme A biosynthesis, pantothenate => CoA (module M00120, complete in this genome)
(1) Pantothenate => D-4'-Phosphopantothenate. ATP + Pantothenate <=> ADP + D-4'-Phosphopantothenate (R03018, EC 2.7.1.33). Catalysed by type I pantothenate kinase: PALO_01990.
(2) D-4'-Phosphopantothenate => (R)-4'-Phosphopantothenoyl-L-cysteine. CTP + D-4'-Phosphopantothenate + L-Cysteine <=> CMP + Diphosphate + (R)-4'-Phosphopantothenoyl-L-cysteine (R04231, EC 6.3.2.5). Catalysed by phosphopantothenoylcysteine decarboxylase / phosphopantothenate---cysteine ligase: PALO_05000.
(3) (R)-4'-Phosphopantothenoyl-L-cysteine => Pantetheine 4'-phosphate. (R)-4'-Phosphopantothenoyl-L-cysteine <=> Pantetheine 4'-phosphate + CO2 (R03269, EC 4.1.1.36). Catalysed by phosphopantothenoylcysteine decarboxylase / phosphopantothenate---cysteine ligase: PALO_05000.
(4) Pantetheine 4'-phosphate => Dephospho-CoA. ATP + Pantetheine 4'-phosphate <=> Diphosphate + Dephospho-CoA (R03035, EC 2.7.7.3). Catalysed by pantetheine-phosphate adenylyltransferase: PALO_03795.
(5) Dephospho-CoA => CoA. ATP + Dephospho-CoA <=> ADP + CoA (R00130, EC 2.7.1.24). Catalysed by dephospho-CoA kinase: PALO_06885.

Biotin biosynthesis, pimeloyl-ACP/CoA => biotin (module M00123, complete in this genome)
(1) Pimeloyl-[acyl-carrier protein] => 8-Amino-7-oxononanoate. Pimeloyl-[acyl-carrier protein] + L-Alanine <=> 8-Amino-7-oxononanoate + Acyl-carrier protein + CO2 (R10124, EC 2.3.1.47). Catalysed by 8-amino-7-oxononanoate synthase: PALO_01675.
(2) New starting compound: Pimeloyl-CoA => 8-Amino-7-oxononanoate. Pimeloyl-CoA + L-Alanine <=> 8-Amino-7-oxononanoate + CoA + CO2 (R03210, EC 2.3.1.47). Catalysed by 8-amino-7-oxononanoate synthase: PALO_01675.
(3) 8-Amino-7-oxononanoate => 7,8-Diaminononanoate. S-Adenosyl-L-methionine + 8-Amino-7-oxononanoate <=> S-Adenosyl-4-methylthio-2-oxobutanoate + 7,8-Diaminononanoate (R03231, EC 2.6.1.62). Catalysed by adenosylmethionine---8-amino-7-oxononanoate aminotransferase: PALO_06210.
(4) 7,8-Diaminononanoate => Dethiobiotin. ATP + 7,8-Diaminononanoate + CO2 <=> ADP + Orthophosphate + Dethiobiotin (R03182, EC 6.3.3.3). Catalysed by dethiobiotin synthetase: PALO_06205.
(5) Dethiobiotin => Biotin. Dethiobiotin + Sulfur donor + 2 S-Adenosyl-L-methionine + 2 e- + 2 H+ <=> Biotin + 2 L-Methionine + 2 5'-Deoxyadenosine (R01078, EC 2.8.1.6). Catalysed by biotin synthase: PALO_04055.

Adenine ribonucleotide biosynthesis, IMP => ADP,ATP (module M00049, complete in this genome)
(1) IMP => N6-(1,2-Dicarboxyethyl)-AMP. GTP + IMP + L-Aspartate <=> GDP + Orthophosphate + N6-(1,2-Dicarboxyethyl)-AMP (R01135, EC 6.3.4.4). Catalysed by adenylosuccinate synthase: PALO_01025.
(2) N6-(1,2-Dicarboxyethyl)-AMP => AMP. N6-(1,2-Dicarboxyethyl)-AMP <=> Fumarate + AMP (R01083, EC 4.3.2.2). Catalysed by adenylosuccinate lyase: PALO_01035.
(3) AMP => ADP. ATP + AMP <=> 2 ADP (R00127, EC 2.7.4.3). Catalysed by adenylate kinase: PALO_01830.
(4) ADP => ATP. ATP + NDP <=> ADP + Nucleoside triphosphate (R00331, EC 2.7.4.6). Catalysed by nucleoside-diphosphate kinase: ndk.

C1-unit interconversion, prokaryotes (module M00140, complete in this genome)
(1) Tetrahydrofolate => 5,10-Methylenetetrahydrofolate. 5,10-Methylenetetrahydrofolate + Glycine + H2O <=> Tetrahydrofolate + L-Serine (R00945, EC 2.1.2.1). Catalysed by glycine hydroxymethyltransferase: PALO_08720.
(2) 5,10-Methylenetetrahydrofolate <=> 5,10-Methenyltetrahydrofolate. 5,10-Methylenetetrahydrofolate + NADP+ <=> 5,10-Methenyltetrahydrofolate + NADPH (R01220, EC 1.5.1.5). Catalysed by methylenetetrahydrofolate dehydrogenase (NADP+) / methenyltetrahydrofolate cyclohydrolase: PALO_02245.
(3) 5,10-Methenyltetrahydrofolate <=> 10-Formyltetrahydrofolate. 5,10-Methenyltetrahydrofolate + H2O <=> 10-Formyltetrahydrofolate + H+ (R01655, EC 3.5.4.9). Catalysed by methylenetetrahydrofolate dehydrogenase (NADP+) / methenyltetrahydrofolate cyclohydrolase: PALO_02245.
(4) 10-Formyltetrahydrofolate => Tetrahydrofolate. Tetrahydrofolate + Formate + ATP <=> ADP + Orthophosphate + 10-Formyltetrahydrofolate (R00943, EC 6.3.4.3). Catalysed by formate--tetrahydrofolate ligase: PALO_10350.

Lipoic acid biosynthesis, plants and bacteria, octanoyl-ACP => dihydrolipoyl-E2/H (module M00881, complete in this genome)
(1) Octanoyl-[acp] => [Lipoyl-carrier protein E2]-N6-octanoyl-L-lysine. Octanoyl-[acp] + Lipoyl-carrier protein E2 <=> [Lipoyl-carrier protein E2]-N6-octanoyl-L-lysine + Acyl-carrier protein (R12427, EC 2.3.1.181). Catalysed by lipoyl(octanoyl) transferase: PALO_07350.
(2) [Lipoyl-carrier protein E2]-N6-octanoyl-L-lysine => Enzyme N6-(dihydrolipoyl)lysine. [Lipoyl-carrier protein E2]-N6-octanoyl-L-lysine + [Fe-S] cluster scaffold protein carrying a [4Fe-4S]2+ cluster + 2 S-Adenosyl-L-methionine + 2 Reduced [2Fe-2S] ferredoxin + 8 H+ <=> Enzyme N6-(dihydrolipoyl)lysine + [Fe-S] cluster scaffold protein + 2 Hydrogen sulfide + 4 Fe2+ + 2 L-Methionine + 2 5'-Deoxyadenosine + 2 Oxidized [2Fe-2S] ferredoxin (R12423, EC 2.8.1.8). Catalysed by lipoyl synthase: PALO_07365.
(3) From the substrate of step 1: Octanoyl-[acp] => [Glycine cleavage system H]-N6-octanoyl-L-lysine. Octanoyl-[acp] + Glycine cleavage system H <=> [Glycine cleavage system H]-N6-octanoyl-L-lysine + Acyl-carrier protein (R12428, EC 2.3.1.181). Catalysed by lipoyl(octanoyl) transferase: PALO_07350.
(4) [Glycine cleavage system H]-N6-octanoyl-L-lysine => Dihydrolipoylprotein. [Glycine cleavage system H]-N6-octanoyl-L-lysine + [Fe-S] cluster scaffold protein carrying a [4Fe-4S]2+ cluster + 2 S-Adenosyl-L-methionine + 2 Reduced [2Fe-2S] ferredoxin + 8 H+ <=> Dihydrolipoylprotein + [Fe-S] cluster scaffold protein + 2 Hydrogen sulfide + 4 Fe2+ + 2 L-Methionine + 2 5'-Deoxyadenosine + 2 Oxidized [2Fe-2S] ferredoxin (R12424, EC 2.8.1.8). Catalysed by lipoyl synthase: PALO_07365.

Cobalamin biosynthesis, anaerobic, uroporphyrinogen III => sirohydrochlorin => cobyrinate a,c-diamide (module M00924, partly present)
(1) Uroporphyrinogen III => Precorrin 2. 2 S-Adenosyl-L-methionine + Uroporphyrinogen III <=> 2 S-Adenosyl-L-homocysteine + Precorrin 2 (R03194, EC 2.1.1.107). Catalysed by uroporphyrin-III C-methyltransferase: PALO_08450; uroporphyrinogen III methyltransferase / synthase: PALO_08955.
(2) Precorrin 2 => Sirohydrochlorin. Reaction R03947. No gene is listed for this step.
(3) Sirohydrochlorin => Cobalt-sirohydrochlorin. Sirohydrochlorin + Cobalt ion <=> Cobalt-sirohydrochlorin + 2 H+ (R05807, EC 4.99.1.3). Catalysed by sirohydrochlorin cobaltochelatase: PALO_08505.
(4) Cobalt-sirohydrochlorin => Cobalt-factor III. Cobalt-sirohydrochlorin + S-Adenosyl-L-methionine <=> Cobalt-factor III + S-Adenosyl-L-homocysteine (R05808, EC 2.1.1.151). Catalysed by precorrin-2/cobalt-factor-2 C20-methyltransferase: PALO_08520.
(5) Cobalt-factor III => Cobalt-precorrin 4. S-Adenosyl-L-methionine + Cobalt-factor III + Reduced acceptor <=> S-Adenosyl-L-homocysteine + Cobalt-precorrin 4 + Acceptor (R11580, EC 2.1.1.272). Catalysed by cobalt-precorrin 5A hydrolase / cobalt-factor III methyltransferase / precorrin-3B C17-methyltransferase: PALO_08510.
(6) Cobalt-precorrin 4 => Cobalt-precorrin 5A. Cobalt-precorrin 4 + S-Adenosyl-L-methionine <=> Cobalt-precorrin 5A + S-Adenosyl-L-homocysteine (R05810, EC 2.1.1.271). Catalysed by precorrin-4/cobalt-precorrin-4 C11-methyltransferase: PALO_08515.
(7) Cobalt-precorrin 5A => Cobalt-precorrin 5B. Cobalt-precorrin 5A + H2O <=> Cobalt-precorrin 5B + Acetaldehyde (R07772, EC 3.7.1.12). Catalysed by cobalt-precorrin 5A hydrolase / cobalt-factor III methyltransferase / precorrin-3B C17-methyltransferase: PALO_08510.
(8) Cobalt-precorrin 5B => Cobalt-precorrin 6. Reaction R07773. No gene is listed for this step.
(9) Cobalt-precorrin 6 => Cobalt-dihydro-precorrin 6. Cobalt-precorrin 6 + NADH + H+ <=> Cobalt-dihydro-precorrin 6 + NAD+ (R05812, EC 1.3.1.106). Catalysed by precorrin-6A/cobalt-precorrin-6A reductase: PALO_08445.
(10) Cobalt-dihydro-precorrin 6 => Cobalt-precorrin 7. Cobalt-dihydro-precorrin 6 + S-Adenosyl-L-methionine <=> Cobalt-precorrin 7 + S-Adenosyl-L-homocysteine + CO2 (R07774, EC 2.1.1.196). Catalysed by precorrin-6B C5,15-methyltransferase / cobalt-precorrin-6B C5,C15-methyltransferase: PALO_08465.
(11) Cobalt-precorrin 7 => Cobalt-precorrin 8. Cobalt-precorrin 7 + S-Adenosyl-L-methionine <=> Cobalt-precorrin 8 + S-Adenosyl-L-homocysteine (R07775, EC 2.1.1.289). Catalysed by precorrin-6B C5,15-methyltransferase / cobalt-precorrin-6B C5,C15-methyltransferase: PALO_08465.
(12) Cobalt-precorrin 8 <=> Cobyrinate (R05814, EC 5.4.99.60). Catalysed by precorrin-8X/cobalt-precorrin-8 methylmutase: PALO_08495.
(13) Cobyrinate => Cob(II)yrinate a,c diamide. Cobyrinate + 2 L-Glutamine + 2 ATP + 2 H2O <=> Cob(II)yrinate a,c diamide + 2 L-Glutamate + 2 ADP + 2 Orthophosphate (R05815, EC 6.3.5.11). Catalysed by cobyrinic acid a,c-diamide synthase: PALO_08455.

Cobalamin biosynthesis, aerobic, uroporphyrinogen III => precorrin 2 => cobyrinate a,c-diamide (module M00925, partly present)
(1) Uroporphyrinogen III => Precorrin 2. Reaction R03194 (PALO_08450, PALO_08955), as in step 1 of module M00924.
(2) Precorrin 2 => Precorrin 3A. S-Adenosyl-L-methionine + Precorrin 2 <=> S-Adenosyl-L-homocysteine + Precorrin 3A + H+ (R03948, EC 2.1.1.130). Catalysed by precorrin-2/cobalt-factor-2 C20-methyltransferase: PALO_08520.
(3) Precorrin 3A => Precorrin 3B. Reaction R05217. No gene is listed for this step.
(4) Precorrin 3B => Precorrin 4. S-Adenosyl-L-methionine + Precorrin 3B <=> S-Adenosyl-L-homocysteine + Precorrin 4 (R05180, EC 2.1.1.131). Catalysed by cobalt-precorrin 5A hydrolase / cobalt-factor III methyltransferase / precorrin-3B C17-methyltransferase: PALO_08510.
(5) Precorrin 4 => Precorrin 5. S-Adenosyl-L-methionine + Precorrin 4 <=> S-Adenosyl-L-homocysteine + Precorrin 5 (R05181, EC 2.1.1.133). Catalysed by precorrin-4/cobalt-precorrin-4 C11-methyltransferase: PALO_08515.
(6) Precorrin 5 => Precorrin 6X. Precorrin 6X + Acetate + S-Adenosyl-L-homocysteine <=> Precorrin 5 + S-Adenosyl-L-methionine + H2O (R05219, EC 2.1.1.152). Catalysed by precorrin-6A synthase: PALO_01390.
(7) Precorrin 6X => Precorrin 6Y. Precorrin 6Y + NADP+ <=> Precorrin 6X + NADPH + H+ (R05150, EC 1.3.1.54). Catalysed by precorrin-6A/cobalt-precorrin-6A reductase: PALO_08445.
(8) Precorrin 6Y => Precorrin 8X. 2 S-Adenosyl-L-methionine + Precorrin 6Y <=> 2 S-Adenosyl-L-homocysteine + Precorrin 8X + CO2 (R05149, EC 2.1.1.132). Catalysed by precorrin-6B C5,15-methyltransferase / cobalt-precorrin-6B C5,C15-methyltransferase: PALO_08465.
(9) Precorrin 8X <=> Hydrogenobyrinate (R05177, EC 5.4.99.61). Catalysed by precorrin-8X/cobalt-precorrin-8 methylmutase: PALO_08495.
(10) Hydrogenobyrinate => Hydrogenobyrinate a,c diamide. Hydrogenobyrinate + 2 L-Glutamine + 2 ATP + 2 H2O <=> Hydrogenobyrinate a,c diamide + 2 Orthophosphate + 2 L-Glutamate + 2 ADP (R05224, EC 6.3.5.9). Catalysed by cobyrinic acid a,c-diamide synthase: PALO_08455.
(11) Hydrogenobyrinate a,c diamide => Cob(II)yrinate a,c diamide. Hydrogenobyrinate a,c diamide + Cobalt ion + ATP + H2O <=> Cob(II)yrinate a,c diamide + Orthophosphate + ADP + H+ (R05227, EC 6.6.1.2). Catalysed by cobaltochelatase CobN: PALO_10095.

Heme biosynthesis, plants and bacteria, glutamate => heme (module M00121, partly present)
(1) L-Glutamate => L-Glutamyl-tRNA(Glu). tRNA(Glu) + L-Glutamate + ATP <=> L-Glutamyl-tRNA(Glu) + Diphosphate + AMP (R05578, EC 6.1.1.17). Catalysed by glutamyl-tRNA synthetase: gltX (PALO_01660), PALO_04155.
(2) L-Glutamyl-tRNA(Glu) => (S)-4-Amino-5-oxopentanoate. L-Glutamyl-tRNA(Glu) + NADPH + H+ <=> (S)-4-Amino-5-oxopentanoate + tRNA(Glu) + NADP+ (R04109, EC 1.2.1.70). Catalysed by glutamyl-tRNA reductase: PALO_09025.
(3) (S)-4-Amino-5-oxopentanoate => 5-Aminolevulinate. 5-Aminolevulinate <=> (S)-4-Amino-5-oxopentanoate (R02272, EC 5.4.3.8). Catalysed by glutamate-1-semialdehyde 2,1-aminomutase: PALO_09055.
(4) 5-Aminolevulinate => Porphobilinogen. 2 5-Aminolevulinate <=> Porphobilinogen + 2 H2O (R00036, EC 4.2.1.24). Catalysed by porphobilinogen synthase: PALO_09050.
(5) Porphobilinogen => Hydroxymethylbilane. 4 Porphobilinogen + H2O <=> Hydroxymethylbilane + 4 Ammonia (R00084, EC 2.5.1.61). Catalysed by hydroxymethylbilane synthase: hemC (PALO_09040).
(6) Hydroxymethylbilane => Uroporphyrinogen III. Hydroxymethylbilane <=> Uroporphyrinogen III + H2O (R03165, EC 4.2.1.75). Catalysed by uroporphyrinogen-III synthase: PALO_09045; uroporphyrinogen III methyltransferase / synthase: PALO_08955.
(7) Uroporphyrinogen III => Coproporphyrinogen III. Uroporphyrinogen III <=> Coproporphyrinogen III + 4 CO2 (R03197, EC 4.1.1.37). Catalysed by uroporphyrinogen decarboxylase: PALO_09030.
(8) Coproporphyrinogen III => Protoporphyrinogen IX. Reaction R03220 or R06895. No gene is listed for this step.
(9) Protoporphyrinogen IX => Protoporphyrin. Protoporphyrinogen IX + 3 Oxygen <=> Protoporphyrin + 3 Hydrogen peroxide (R03222, EC 1.3.3.4). Catalysed by protoporphyrinogen/coproporphyrinogen III oxidase: PALO_00600, PALO_09035.
(10) Protoporphyrin => Heme. Protoporphyrin + Fe2+ <=> Heme + 2 H+ (R00310, EC 4.98.1.1). Catalysed by protoporphyrin/coproporphyrin ferrochelatase: PALO_09020.

Riboflavin biosynthesis, plants and bacteria, GTP => riboflavin/FMN/FAD (module M00125, partly present)
(1) GTP => 2,5-Diamino-6-(5-phospho-D-ribosylamino)pyrimidin-4(3H)-one. GTP + 4 H2O <=> Formate + 2,5-Diamino-6-(5-phospho-D-ribosylamino)pyrimidin-4(3H)-one + 2 Orthophosphate (R00425, EC 3.5.4.25). Catalysed by 3,4-dihydroxy 2-butanone 4-phosphate synthase / GTP cyclohydrolase II: PALO_02210.
(2) 2,5-Diamino-6-(5-phospho-D-ribosylamino)pyrimidin-4(3H)-one => 5-Amino-6-(5'-phosphoribosylamino)uracil. 2,5-Diamino-6-(5-phospho-D-ribosylamino)pyrimidin-4(3H)-one + H2O <=> 5-Amino-6-(5'-phosphoribosylamino)uracil + Ammonia (R03459, EC 3.5.4.26). Catalysed by diaminohydroxyphosphoribosylaminopyrimidine deaminase / 5-amino-6-(5-phosphoribosylamino)uracil reductase: PALO_02200.
(3) 5-Amino-6-(5'-phosphoribosylamino)uracil => 5-Amino-6-(5'-phospho-D-ribitylamino)uracil. 5-Amino-6-(5'-phospho-D-ribitylamino)uracil + NADP+ <=> 5-Amino-6-(5'-phosphoribosylamino)uracil + NADPH + H+ (R03458, EC 1.1.1.193). Catalysed by diaminohydroxyphosphoribosylaminopyrimidine deaminase / 5-amino-6-(5-phosphoribosylamino)uracil reductase: PALO_02200.
(4) 5-Amino-6-(5'-phospho-D-ribitylamino)uracil => 5-Amino-6-(1-D-ribitylamino)uracil. Reaction R07280. No gene is listed for this step.
(5) New starting compound: D-Ribulose 5-phosphate => L-3,4-Dihydroxybutan-2-one 4-phosphate. D-Ribulose 5-phosphate <=> L-3,4-Dihydroxybutan-2-one 4-phosphate + Formate (R07281, EC 4.1.99.12). Catalysed by 3,4-dihydroxy 2-butanone 4-phosphate synthase / GTP cyclohydrolase II: PALO_02210.
(6) 5-Amino-6-(1-D-ribitylamino)uracil + L-3,4-Dihydroxybutan-2-one 4-phosphate => 6,7-Dimethyl-8-(D-ribityl)lumazine. 5-Amino-6-(1-D-ribitylamino)uracil + L-3,4-Dihydroxybutan-2-one 4-phosphate <=> 6,7-Dimethyl-8-(D-ribityl)lumazine + 2 H2O + Orthophosphate (R04457, EC 2.5.1.78). Catalysed by 6,7-dimethyl-8-ribityllumazine synthase: ribH (PALO_02215).
(7) 6,7-Dimethyl-8-(D-ribityl)lumazine => Riboflavin. 2 6,7-Dimethyl-8-(D-ribityl)lumazine <=> Riboflavin + 5-Amino-6-(1-D-ribitylamino)uracil (R00066, EC 2.5.1.9). Catalysed by riboflavin synthase: PALO_02205.
(8) Riboflavin => FMN. ATP + Riboflavin <=> ADP + FMN (R00549, EC 2.7.1.26). Catalysed by riboflavin kinase / FMN adenylyltransferase: PALO_03560; riboflavin kinase / FMN hydrolase: PALO_10240.
(9) FMN => FAD. ATP + FMN <=> Diphosphate + FAD (R00161, EC 2.7.7.2). Catalysed by riboflavin kinase / FMN adenylyltransferase: PALO_03560.

Heme biosynthesis, bacteria, glutamyl-tRNA => coproporphyrin III => heme (module M00926, partly present)
(1) L-Glutamyl-tRNA(Glu) => (S)-4-Amino-5-oxopentanoate. Reaction R04109 (PALO_09025), as in step 2 of module M00121.
(2) (S)-4-Amino-5-oxopentanoate => 5-Aminolevulinate. Reaction R02272 (PALO_09055), as in step 3 of module M00121.
(3) 5-Aminolevulinate => Porphobilinogen. Reaction R00036 (PALO_09050), as in step 4 of module M00121.
(4) Porphobilinogen => Hydroxymethylbilane. Reaction R00084 (hemC), as in step 5 of module M00121.
(5) Hydroxymethylbilane => Uroporphyrinogen III. Reaction R03165 (PALO_09045, PALO_08955), as in step 6 of module M00121.
(6) Uroporphyrinogen III => Coproporphyrinogen III. Reaction R03197 (PALO_09030), as in step 7 of module M00121.
(7) Coproporphyrinogen III => Coproporphyrin III. Coproporphyrinogen III + 3 Oxygen <=> Coproporphyrin III + 3 Hydrogen peroxide (R04178, EC 1.3.3.15). Catalysed by protoporphyrinogen/coproporphyrinogen III oxidase: PALO_00600, PALO_09035.
(8) Coproporphyrin III => Fe-coproporphyrin III. Fe-coproporphyrin III + 2 H+ <=> Coproporphyrin III + Fe2+ (R11329, EC 4.99.1.9). Catalysed by protoporphyrin/coproporphyrin ferrochelatase: PALO_09020.
(9) Fe-coproporphyrin III => Heme. Reaction R11522. No gene is listed for this step.

De novo pyrimidine biosynthesis, glutamine (+ PRPP) => UMP (module M00051, partly present)
(1) L-Glutamine => Carbamoyl phosphate. 2 ATP + L-Glutamine + HCO3- + H2O <=> 2 ADP + Orthophosphate + L-Glutamate + Carbamoyl phosphate (R00575, EC 6.3.5.5). Catalysed by carbamoyl-phosphate synthase large subunit: carB (PALO_06055); carbamoyl-phosphate synthase small subunit: PALO_06060.
(2) Carbamoyl phosphate => N-Carbamoyl-L-aspartate. Carbamoyl phosphate + L-Aspartate <=> Orthophosphate + N-Carbamoyl-L-aspartate (R01397, EC 2.1.3.2). Catalysed by aspartate carbamoyltransferase catalytic subunit: pyrB (PALO_06070).
(3) N-Carbamoyl-L-aspartate => (S)-Dihydroorotate. (S)-Dihydroorotate + H2O <=> N-Carbamoyl-L-aspartate (R01993, EC 3.5.2.3). Catalysed by dihydroorotase: PALO_06065.
(4) (S)-Dihydroorotate => Orotate. (S)-Dihydroorotate + Fumarate <=> Orotate + Succinate (R01867, EC 1.3.98.1). Catalysed by dihydroorotate dehydrogenase (fumarate): PALO_09840. Alternatively: (S)-Dihydroorotate + NAD+ <=> Orotate + H+ + NADH (R01869, EC 1.3.1.14). Catalysed by dihydroorotate dehydrogenase electron transfer subunit: PALO_06050; dihydroorotate dehydrogenase (NAD+) catalytic subunit: PALO_06045.
(5) Orotate + 5-Phospho-alpha-D-ribose 1-diphosphate => Orotidine 5'-phosphate. Orotidine 5'-phosphate + Diphosphate <=> Orotate + 5-Phospho-alpha-D-ribose 1-diphosphate (R01870, EC 2.4.2.10). Catalysed by orotate phosphoribosyltransferase: PALO_06035.
(6) Orotidine 5'-phosphate => UMP. Orotidine 5'-phosphate <=> UMP + CO2 (R00965, EC 4.1.1.23). Catalysed by orotidine-5'-phosphate decarboxylase: PALO_06040.

Menaquinone biosynthesis, chorismate (+ polyprenyl-PP) => menaquinol (module M00116, partly present)
(1) Chorismate <=> Isochorismate (R01717, EC 5.4.4.2). Catalysed by menaquinone-specific isochorismate synthase: PALO_01305, PALO_06540.
(2) Isochorismate => 2-Succinyl-5-enolpyruvyl-6-hydroxy-3-cyclohexene-1-carboxylate. Isochorismate + 2-Oxoglutarate <=> 2-Succinyl-5-enolpyruvyl-6-hydroxy-3-cyclohexene-1-carboxylate + CO2 (R08165, EC 2.2.1.9). Catalysed by 2-succinyl-5-enolpyruvyl-6-hydroxy-3-cyclohexene-1-carboxylate synthase: PALO_06550.
(3) 2-Succinyl-5-enolpyruvyl-6-hydroxy-3-cyclohexene-1-carboxylate => (1R,6R)-6-Hydroxy-2-succinylcyclohexa-2,4-diene-1-carboxylate. Reaction R08166. No gene is listed for this step.
(4) (1R,6R)-6-Hydroxy-2-succinylcyclohexa-2,4-diene-1-carboxylate => 2-Succinylbenzoate. 2-Succinylbenzoate + H2O <=> (1R,6R)-6-Hydroxy-2-succinylcyclohexa-2,4-diene-1-carboxylate (R04031, EC 4.2.1.113). Catalysed by o-succinylbenzoate synthase: PALO_06555.
(5) 2-Succinylbenzoate => 2-Succinylbenzoyl-CoA. ATP + 2-Succinylbenzoate + CoA <=> AMP + Diphosphate + 2-Succinylbenzoyl-CoA (R04030, EC 6.2.1.26). Catalysed by o-succinylbenzoate---CoA ligase: PALO_06535.
(6) 2-Succinylbenzoyl-CoA => 1,4-Dihydroxy-2-naphthoyl-CoA. 2-Succinylbenzoyl-CoA <=> 1,4-Dihydroxy-2-naphthoyl-CoA + H2O (R07263, EC 4.1.3.36). Catalysed by naphthoate synthase: PALO_06530.
(7) 1,4-Dihydroxy-2-naphthoyl-CoA => 1,4-Dihydroxy-2-naphthoate. Reaction R07262. No gene is listed for this step.
(8) 1,4-Dihydroxy-2-naphthoate + all-trans-Polyprenyl diphosphate => Demethylmenaquinol. all-trans-Polyprenyl diphosphate + 1,4-Dihydroxy-2-naphthoate <=> Demethylmenaquinol + Diphosphate + CO2 (R10757, EC 2.5.1.74). Catalysed by 1,4-dihydroxy-2-naphthoate polyprenyltransferase: PALO_01260.
(9) Demethylmenaquinol => Menaquinol. Demethylmenaquinol + S-Adenosyl-L-methionine <=> Menaquinol + S-Adenosyl-L-homocysteine (R09736, EC 2.1.1.163). Catalysed by demethylmenaquinone methyltransferase / 2-methoxy-6-polyprenyl-1,4-benzoquinol methylase: ubiE (PALO_01290).

Tetrahydrofolate biosynthesis, mediated by ribA and trpF, GTP => THF (module M00840, partly present)
(1) GTP => 2,5-Diamino-6-(5-phospho-D-ribosylamino)pyrimidin-4(3H)-one. Reaction R00425 (PALO_02210), as in step 1 of module M00125.
(2) 2,5-Diamino-6-(5-phospho-D-ribosylamino)pyrimidin-4(3H)-one => Dihydroneopterin phosphate. Reaction R11072. No gene is listed for this step.
(3) Dihydroneopterin phosphate => 7,8-Dihydroneopterin. Reaction R04621. No gene is listed for this step.
(4) 7,8-Dihydroneopterin => 6-(Hydroxymethyl)-7,8-dihydropterin. 7,8-Dihydroneopterin <=> Glycolaldehyde + 6-(Hydroxymethyl)-7,8-dihydropterin (R03504, EC 4.1.2.25). Catalysed by 7,8-dihydroneopterin aldolase/epimerase/oxygenase: PALO_09165.
(5) 6-(Hydroxymethyl)-7,8-dihydropterin => 6-Hydroxymethyl-7,8-dihydropterin diphosphate. ATP + 6-(Hydroxymethyl)-7,8-dihydropterin <=> AMP + 6-Hydroxymethyl-7,8-dihydropterin diphosphate (R03503, EC 2.7.6.3). Catalysed by 2-amino-4-hydroxy-6-hydroxymethyldihydropteridine diphosphokinase: PALO_09160.
(6) From the product of step 4: 6-(Hydroxymethyl)-7,8-dihydropterin => Dihydropteroate. 6-(Hydroxymethyl)-7,8-dihydropterin + 4-Aminobenzoate <=> Dihydropteroate + H2O (R03066, EC 2.5.1.15). Catalysed by dihydropteroate synthase: PALO_09170.
(7) From the product of step 5: 6-Hydroxymethyl-7,8-dihydropterin diphosphate => Dihydropteroate. 6-Hydroxymethyl-7,8-dihydropterin diphosphate + 4-Aminobenzoate <=> Diphosphate + Dihydropteroate (R03067, EC 2.5.1.15). Catalysed by dihydropteroate synthase: PALO_09170.
(8) Dihydropteroate => Dihydrofolate. ATP + Dihydropteroate + L-Glutamate <=> ADP + Orthophosphate + Dihydrofolate (R02237, EC 6.3.2.12, 6.3.2.17). Catalysed by dihydrofolate synthase / folylpolyglutamate synthase: PALO_06790.
(9) Dihydrofolate <=> Tetrahydrofolate. Tetrahydrofolate + NAD+ <=> Dihydrofolate + NADH + H+ (R00936, EC 1.5.1.3). Catalysed by dihydrofolate reductase: PALO_02590. Alternatively: Tetrahydrofolate + NADP+ <=> Dihydrofolate + NADPH + H+ (R00939, EC 1.5.1.3). Catalysed by dihydrofolate reductase: PALO_02590.

Cobalamin biosynthesis, cobyrinate a,c-diamide => cobalamin (module M00122, partly present)
(1) Cob(II)yrinate a,c diamide => Adenosyl cobyrinate a,c diamide. 2 ATP + 2 Cob(II)yrinate a,c diamide + [Reduced NADPH---hemoprotein reductase] <=> 2 Triphosphate + 2 Adenosyl cobyrinate a,c diamide + [Oxidized NADPH---hemoprotein reductase] (R12184, EC 2.5.1.17). Catalysed by cob(I)alamin adenosyltransferase: PALO_04765; cob(I)alamin adenosyltransferase: PALO_08460.
(2) Adenosyl cobyrinate a,c diamide => Adenosyl cobyrinate hexaamide. Adenosyl cobyrinate a,c diamide + 4 L-Glutamine + 4 ATP + 4 H2O <=> Adenosyl cobyrinate hexaamide + 4 L-Glutamate + 4 Orthophosphate + 4 ADP (R05225, EC 6.3.5.10). Catalysed by adenosylcobyric acid synthase: PALO_08525.
(3) Adenosyl cobyrinate hexaamide => Adenosyl cobinamide. ATP + Adenosyl cobyrinate hexaamide + (R)-1-Aminopropan-2-ol <=> ADP + Orthophosphate + Adenosyl cobinamide (R07302, EC 6.3.1.10). Catalysed by adenosylcobinamide-phosphate synthase: PALO_08530.
(4) Adenosyl cobinamide => Adenosyl cobinamide phosphate. Reaction R05221 or R06558. No gene is listed for this step.
- Alternative to steps 3-4: Adenosyl cobyrinate hexaamide => Adenosyl cobinamide phosphate. Adenosyl cobyrinate hexaamide + D-1-Aminopropan-2-ol O-phosphate + ATP <=> Adenosyl cobinamide phosphate + ADP + Orthophosphate (R06529, EC 6.3.1.10). Catalysed by adenosylcobinamide-phosphate synthase: PALO_08530.
(5) Adenosyl cobinamide phosphate => Adenosine-GDP-cobinamide. Reaction R05222. No gene is listed for this step.
(6) New starting compound: Dimethylbenzimidazole => N1-(5-Phospho-alpha-D-ribosyl)-5,6-dimethylbenzimidazole. Nicotinate D-ribonucleotide + Dimethylbenzimidazole <=> Nicotinate + N1-(5-Phospho-alpha-D-ribosyl)-5,6-dimethylbenzimidazole + H+ (R04148, EC 2.4.2.21). Catalysed by nicotinate-nucleotide--dimethylbenzimidazole phosphoribosyltransferase: PALO_06285, PALO_08440.
(7) N1-(5-Phospho-alpha-D-ribosyl)-5,6-dimethylbenzimidazole => alpha-Ribazole. Reaction R04594. No gene is listed for this step.
(8) Adenosine-GDP-cobinamide + alpha-Ribazole => Cobamide coenzyme. Cobamide coenzyme + GMP <=> Adenosine-GDP-cobinamide + alpha-Ribazole (R05223, EC 2.7.8.26). Catalysed by adenosylcobinamide-GDP ribazoletransferase: PALO_08435.

Thiamine biosynthesis, archaea, AIR (+ NAD+) => TMP/TPP (module M00896, partly present)
(1) Glycine + NAD+ => ADP-5-ethyl-4-methylthiazole-2-carboxylate. Reaction R12026. No gene is listed for this step.
(2) ADP-5-ethyl-4-methylthiazole-2-carboxylate => 2-(2-Carboxy-4-methylthiazol-5-yl)ethyl phosphate. Reaction R10711. No gene is listed for this step.
(3) New starting compound: Aminoimidazole ribotide => 4-Amino-2-methyl-5-(phosphooxymethyl)pyrimidine. Reaction R03472. No gene is listed for this step.
(4) 4-Amino-2-methyl-5-(phosphooxymethyl)pyrimidine => 4-Amino-5-hydroxymethyl-2-methylpyrimidine diphosphate. ATP + 4-Amino-2-methyl-5-(phosphooxymethyl)pyrimidine <=> ADP + 4-Amino-5-hydroxymethyl-2-methylpyrimidine diphosphate (R04509, EC 2.7.4.7). Catalysed by hydroxymethylpyrimidine/phosphomethylpyrimidine kinase: PALO_10070.
(5) 4-Amino-5-hydroxymethyl-2-methylpyrimidine diphosphate + 2-(2-Carboxy-4-methylthiazol-5-yl)ethyl phosphate => Thiamin monophosphate. 4-Amino-5-hydroxymethyl-2-methylpyrimidine diphosphate + 2-(2-Carboxy-4-methylthiazol-5-yl)ethyl phosphate <=> Thiamin monophosphate + Diphosphate + CO2 (R10712, EC 2.5.1.3). Catalysed by thiamine-phosphate pyrophosphorylase: PALO_06625, thiE (PALO_10055).
(6) Thiamin monophosphate => Thiamin diphosphate. ATP + Thiamin monophosphate <=> ADP + Thiamin diphosphate (R00617, EC 2.7.4.16). Catalysed by thiamine-monophosphate kinase: PALO_04280.

Further reactions
- Malonyl-[acp] methyl ester => 3-Ketoglutaryl-[acp] methyl ester. Malonyl-[acp] methyl ester + Malonyl-[acyl-carrier protein] <=> 3-Ketoglutaryl-[acp] methyl ester + CO2 + Acyl-carrier protein (R10115, EC 2.3.1.179). Catalysed by 3-oxoacyl-[acyl-carrier-protein] synthase II: PALO_06140.
- Glutaryl-[acp] methyl ester => 3-Ketopimeloyl-[acp] methyl ester. Glutaryl-[acp] methyl ester + Malonyl-[acyl-carrier protein] <=> 3-Ketopimeloyl-[acp] methyl ester + CO2 + Acyl-carrier protein (R10119, EC 2.3.1.179). Catalysed by 3-oxoacyl-[acyl-carrier-protein] synthase II: PALO_06140.
- 2-Methoxy-6-all-trans-polyprenyl-1,4-benzoquinol => 5-Methoxy-2-methyl-3-(all-trans-polyprenyl)benzene-1,4-diol. S-Adenosyl-L-methionine + 2-Methoxy-6-all-trans-polyprenyl-1,4-benzoquinol <=> S-Adenosyl-L-homocysteine + 5-Methoxy-2-methyl-3-(all-trans-polyprenyl)benzene-1,4-diol (R09737, EC 2.1.1.201). Catalysed by demethylmenaquinone methyltransferase / 2-methoxy-6-polyprenyl-1,4-benzoquinol methylase: ubiE.
- D-Fructose 6-phosphate => D-Mannose 6-phosphate. D-Mannose 6-phosphate <=> D-Fructose 6-phosphate (R00772, EC 5.3.1.8). Catalysed by mannose-6-phosphate isomerase: PALO_08420, PALO_10505.
- D-Glucose 1-phosphate => UDP-glucose. UTP + D-Glucose 1-phosphate <=> Diphosphate + UDP-glucose (R00289, EC 2.7.7.9). Catalysed by UTP--glucose-1-phosphate uridylyltransferase: PALO_08300.
- UDP-glucose => UDP-glucuronate. UDP-glucose + H2O + 2 NAD+ <=> UDP-glucuronate + 2 NADH + 2 H+ (R00286, EC 1.1.1.22). Catalysed by UDPglucose 6-dehydrogenase: PALO_07775.
- 2-Oxo-3-hydroxy-4-phosphobutanoate <=> O-Phospho-4-hydroxy-L-threonine. O-Phospho-4-hydroxy-L-threonine + 2-Oxoglutarate <=> 2-Oxo-3-hydroxy-4-phosphobutanoate + L-Glutamate (R05085, EC 2.6.1.52). Catalysed by phosphoserine aminotransferase: PALO_08340.
- 2-Dehydropantoate => (R)-Pantoate. (R)-Pantoate + NADP+ <=> 2-Dehydropantoate + NADPH + H+ (R02472, EC 1.1.1.169). Catalysed by 2-dehydropantoate 2-reductase: PALO_06120.
- L-Valine <=> 3-Methyl-2-oxobutanoic acid. L-Valine + 2-Oxoglutarate <=> 3-Methyl-2-oxobutanoic acid + L-Glutamate (R01214, EC 2.6.1.42). Catalysed by branched-chain amino acid aminotransferase: PALO_04230.
- Adenylated molybdopterin => Molybdoenzyme molybdenum cofactor. Adenylated molybdopterin + Molybdate <=> Molybdoenzyme molybdenum cofactor + AMP + H2O (R09735, EC 2.10.1.1). Catalysed by molybdopterin molybdotransferase: PALO_08270.
- 8-Amino-7-(carboxyamino)nonanoate => Dethiobiotin. 8-Amino-7-(carboxyamino)nonanoate + ATP <=> Dethiobiotin + ADP + Orthophosphate (R12934, EC 6.3.3.3). Catalysed by dethiobiotin synthetase: PALO_06205.
- Fe-coproporphyrin III => Heme. Fe-coproporphyrin III + 2 S-Adenosyl-L-methionine <=> Heme + 2 CO2 + 2 5'-Deoxyadenosine + 2 L-Methionine (R12002, EC 1.3.98.6). Catalysed by AdoMet-dependent heme synthase: PALO_00595.
- D-Ribose 5-phosphate + D-Glyceraldehyde 3-phosphate + L-Glutamine => Pyridoxal phosphate. D-Ribose 5-phosphate + D-Glyceraldehyde 3-phosphate + L-Glutamine <=> Pyridoxal phosphate + L-Glutamate + 3 H2O + Orthophosphate (R10089, EC 4.3.3.6). Catalysed by pyridoxal 5'-phosphate synthase pdxS subunit: PALO_06220; pyridoxal 5'-phosphate synthase pdxT subunit: PALO_06215.
- Chorismate => 4-Amino-4-deoxychorismate. Chorismate + L-Glutamine <=> 4-Amino-4-deoxychorismate + L-Glutamate (R01716, EC 2.6.1.85). Catalysed by para-aminobenzoate synthetase component II: PALO_09730; para-aminobenzoate synthetase: PALO_01140.
- 4-Amino-4-deoxychorismate => 4-Aminobenzoate. 4-Amino-4-deoxychorismate <=> 4-Aminobenzoate + Pyruvate (R05553, EC 4.1.3.38). Catalysed by 4-amino-4-deoxychorismate lyase: PALO_11000.
- Heme => Heme O. Heme + H2O + trans,trans-Farnesyl diphosphate <=> Heme O + Diphosphate (R07411, EC 2.5.1.141). Catalysed by heme o synthase: PALO_03175.
- Heme O => Heme A. Heme O + H2O + 2 Acceptor <=> Heme A + 2 Reduced acceptor (R07412, EC 1.17.99.9). Catalysed by heme a synthase: PALO_03185, PALO_07570.
- GTP => 7,8-Dihydroneopterin 3'-triphosphate. GTP + H2O <=> 7,8-Dihydroneopterin 3'-triphosphate + Formate (R00424, EC 3.5.4.16). Catalysed by GTP cyclohydrolase IA: PALO_09205.
- 4-Methyl-5-(2-phosphooxyethyl)thiazole + 4-Amino-5-hydroxymethyl-2-methylpyrimidine diphosphate => Thiamin monophosphate. 4-Amino-5-hydroxymethyl-2-methylpyrimidine diphosphate + 4-Methyl-5-(2-phosphooxyethyl)thiazole <=> Diphosphate + Thiamin monophosphate (R03223, EC 2.5.1.3). Catalysed by thiamine-phosphate pyrophosphorylase: PALO_06625, thiE.
- NAD+ => NADP+. ATP + NAD+ <=> ADP + NADP+ (R00104, EC 2.7.1.23). Catalysed by NAD+ kinase: PALO_04110.
- Dihydrofolate <=> Folate. Dihydrofolate + NAD+ <=> Folate + NADH + H+ (R02235, EC 1.5.1.3). Catalysed by dihydrofolate reductase: PALO_02590.
- Folate => Tetrahydrofolate. Tetrahydrofolate + 2 NAD+ <=> Folate + 2 NADH + 2 H+ (R00937, EC 1.5.1.3). Catalysed by dihydrofolate reductase: PALO_02590.
- Tetrahydrofolate <=> THF-L-glutamate. ATP + Tetrahydrofolate + L-Glutamate <=> ADP + Orthophosphate + THF-L-glutamate (R00942, EC 6.3.2.17). Catalysed by dihydrofolate synthase / folylpolyglutamate synthase: PALO_06790.
- Folate => Tetrahydrofolate. Tetrahydrofolate + 2 NADP+ <=> Folate + 2 NADPH + 2 H+ (R00940, EC 1.5.1.3). Catalysed by dihydrofolate reductase: PALO_02590.
- Dihydrofolate <=> Folate. Dihydrofolate + NADP+ <=> Folate + NADPH + H+ (R02236, EC 1.5.1.3). Catalysed by dihydrofolate reductase: PALO_02590.
- 4-Amino-5-hydroxymethyl-2-methylpyrimidine => 4-Amino-2-methyl-5-(phosphooxymethyl)pyrimidine. ATP + 4-Amino-5-hydroxymethyl-2-methylpyrimidine <=> ADP + 4-Amino-2-methyl-5-(phosphooxymethyl)pyrimidine (R03471, EC 2.7.1.49). Catalysed by hydroxymethylpyrimidine/phosphomethylpyrimidine kinase: PALO_10070.
- 5-(2-Hydroxyethyl)-4-methylthiazole => 4-Methyl-5-(2-phosphooxyethyl)thiazole. ATP + 5-(2-Hydroxyethyl)-4-methylthiazole <=> ADP + 4-Methyl-5-(2-phosphooxyethyl)thiazole (R04448, EC 2.7.1.50). Catalysed by hydroxyethylthiazole kinase: PALO_06630, PALO_10060.
- Enzyme N6-(dihydrolipoyl)lysine <=> Enzyme N6-(lipoyl)lysine. Enzyme N6-(dihydrolipoyl)lysine + NAD+ <=> Enzyme N6-(lipoyl)lysine + NADH + H+ (R07618, EC 1.8.1.4). Catalysed by dihydrolipoyl dehydrogenase: PALO_04850.
- Pyridoxal <=> Pyridoxal phosphate. ATP + Pyridoxal <=> ADP + Pyridoxal phosphate (R00174, EC 2.7.1.35). Catalysed by pyridoxine kinase: PALO_02385, PALO_04860.
- L-Methionine => S-Adenosyl-L-methionine. Orthophosphate + Diphosphate + S-Adenosyl-L-methionine <=> ATP + L-Methionine + H2O (R00177, EC 2.5.1.6). Catalysed by S-adenosylmethionine synthetase: PALO_03760, PALO_04995, PALO_05540.
- Nicotinate => Nicotinate D-ribonucleotide. Nicotinate D-ribonucleotide + Diphosphate + ADP + Orthophosphate <=> Nicotinate + 5-Phospho-alpha-D-ribose 1-diphosphate + ATP + H2O + H+ (R01724, EC 6.3.4.21). Catalysed by nicotinate phosphoribosyltransferase: PALO_02540.
- Cob(I)alamin => Cobamide coenzyme. ATP + Cob(I)alamin <=> Triphosphate + Cobamide coenzyme (R01492, EC 2.5.1.17). Catalysed by cob(I)alamin adenosyltransferase: PALO_04765; cob(I)alamin adenosyltransferase: PALO_08460.
- Pyridoxine <=> Pyridoxine phosphate. ATP + Pyridoxine <=> ADP + Pyridoxine phosphate (R01909, EC 2.7.1.35). Catalysed by pyridoxine kinase: PALO_02385, PALO_04860.
- L-Cysteine => [Enzyme]-S-sulfanylcysteine. [Enzyme]-cysteine + L-Cysteine <=> [Enzyme]-S-sulfanylcysteine + L-Alanine (R07460, EC 2.8.1.7). Catalysed by cysteine desulfurase: PALO_05355.
- 7,8-Dihydrobiopterin => Tetrahydrobiopterin. Tetrahydrobiopterin + NADP+ <=> 7,8-Dihydrobiopterin + NADPH + H+ (R11765, EC 1.5.1.3). Catalysed by dihydrofolate reductase: PALO_02590.
- THF-polyglutamate <=> THF-polyglutamate. ATP + THF-polyglutamate(n) + L-Glutamate <=> ADP + Orthophosphate + THF-polyglutamate(n+1) (R04241, EC 6.3.2.17). Catalysed by dihydrofolate synthase / folylpolyglutamate synthase: PALO_06790.

Modules complete in this genome
- Adenine ribonucleotide biosynthesis, IMP => ADP,ATP (M00049)
- Pyrimidine ribonucleotide biosynthesis, UMP => UDP/UTP,CDP/CTP (M00052)
- C1-unit interconversion, prokaryotes (M00140)
- NAD biosynthesis, aspartate => quinolinate => NAD (M00115)
- Coenzyme A biosynthesis, pantothenate => CoA (M00120)
- Biotin biosynthesis, pimeloyl-ACP/CoA => biotin (M00123)
- Biotin biosynthesis, BioW pathway, pimelate => pimeloyl-CoA => biotin (M00577)
- Lipoic acid biosynthesis, plants and bacteria, octanoyl-ACP => dihydrolipoyl-E2/H (M00881)
- Pyridoxal phosphate biosynthesis, R5P + glyceraldehyde-3P + glutamine => pyridoxal-P (M00916)
